AGORA2 Streptococcus intermedius F0395: Glutamate metabolism
Organism: Streptococcus intermedius F0395
8 reactions and 9 genes.

1. D-Glutamate hydro-lyase (cyclizing) (GLUHL)
   D-Glutamate <-> 5-Oxo-D-proline + Water  (cytosol)
   Genes: HMPREF9682_RS01310 or WP_003068585.1

2. glutamate racemase (GLUR), EC 5.1.1.3
   D-Glutamate <-> L-glutamate  (cytosol)
   Genes: 857292.4.40.peg

3. L-Alanine Transaminase (ALATA_L), EC 2.6.1.2
   2-Oxoglutarate + L-alanine <-> L-glutamate + Pyruvate  (cytosol)
   Genes: 857292.4.1266.peg

4. ATP:L-glutamate 1-phosphotransferase (G1PT)
   ATP + L-glutamate + proton <-> ADP + L-Glutamyl 1-phosphate  (cytosol)
   Genes: HMPREF9682_RS07000 or WP_003070796.1

5. Glutamine Synthetase (GLNS), EC 6.3.1.2
   ATP + L-glutamate + Ammonium -> ADP + L-glutamine + proton + hydrogenphosphate  (cytosol)
   Genes: 857292.4.1461_18.peg

6. L-Glutamate:NADP+ oxidoreductase (transaminating) (GLUOX), EC 1.4.1.13
   2 L-glutamate + Nicotinamide adenine dinucleotide phosphate <-> 2-Oxoglutarate + L-glutamine + proton + Nicotinamide adenine dinucleotide phosphate - reduced  (cytosol)
   Genes: unknown gene and HMPREF9682_RS05025

7. glutamate dehydrogenase (NADP) (GLUDy), EC 1.4.1.4
   L-glutamate + Water + Nicotinamide adenine dinucleotide phosphate <-> 2-Oxoglutarate + proton + Nicotinamide adenine dinucleotide phosphate - reduced + Ammonium  (cytosol)
   Genes: 857292.4.1544_8.peg

8. 1-pyrroline-5-carboxylate dehydrogenase (P5CD), EC 1.5.1.12
   1-Pyrroline-5-carboxylate + 2 Water + Nicotinamide adenine dinucleotide -> L-glutamate + proton + Nicotinamide adenine dinucleotide - reduced  (cytosol)

Genes: 857292.4.1266.peg, HMPREF9682_RS07000, WP_003070796.1, 857292.4.1461_18.peg, 857292.4.1544_8.peg, HMPREF9682_RS01310, WP_003068585.1, HMPREF9682_RS05025, 857292.4.40.peg